Vitamin B6 metabolism in an organism or community that the file does not name
Subsystem of bin8.mdl (vicru93/Community-scale-metabolic-modelling-in-AD), a genome-scale metabolic model of an organism or community that the file does not name. It holds 6 reactions and 6 genes.
The model file names no subsystems; reactions are grouped by the subsystem or pathway that their identifiers have in BiGG, VMH, KEGG or MetaCyc, so a group may be only a fragment of its pathway.

1. pyridoxine 5'-phosphate synthase (rxn04070_c0), EC 2.6.99.2
   1-deoxy-D-xylulose5-phosphate + 3-Amino-2-oxopropyl phosphate -> 2 H2O + Phosphate + H+ + Pyridoxine phosphate  (cytosol)
   Genes: bin8_IDBA_re-assembly_contigs.fa_assembly.RAST.CDS.872 and bin8_IDBA_re-assembly_contigs.fa_assembly.RAST.CDS.872_mRNA
   Rhea 15266, 15268; KEGG R05838; MetaNetX MNXR109875

2. ATP:pyridoxal 5'-phosphotransferase (rxn00124_c0), EC 2.7.1.35
   ATP + Pyridoxal -> ADP + Pyridoxal phosphate + H+  (cytosol)
   Genes: bin8_IDBA_re-assembly_contigs.fa_assembly.RAST.CDS.2110 and bin8_IDBA_re-assembly_contigs.fa_assembly.RAST.CDS.2110_mRNA
   Rhea 10225, 10227; KEGG R00174; MetaNetX MNXR103361

3. ATP:pyridoxine 5'-phosphotransferase (rxn01396_c0), EC 2.7.1.35, 2.7.1.-
   ATP + Pyridoxol -> ADP + H+ + Pyridoxine phosphate  (cytosol)
   Genes: bin8_IDBA_re-assembly_contigs.fa_assembly.RAST.CDS.2110 and bin8_IDBA_re-assembly_contigs.fa_assembly.RAST.CDS.2110_mRNA
   Rhea 25109, 25111; KEGG R01909; MetaNetX MNXR103362

4. ATP:pyridoxal 5'-phosphotransferase (rxn01807_c0), EC 2.7.1.35
   ATP + PM -> ADP + H+ + Pyridoxamine phosphate  (cytosol)
   Genes: bin8_IDBA_re-assembly_contigs.fa_assembly.RAST.CDS.2110 and bin8_IDBA_re-assembly_contigs.fa_assembly.RAST.CDS.2110_mRNA
   Rhea 25107, 25105; KEGG R02493; MetaNetX MNXR103357

5. O-Phospho-4-hydroxy-L-threonine:2-oxoglutarate aminotransferase (rxn03445_c0), EC 2.6.1.52
   2-Oxoglutarate + 4-(Phosphonooxy)-threonine <-> L-Glutamate + 2-Oxo-3-hydroxy-4-phosphobutanoate  (cytosol)
   Genes: bin8_IDBA_re-assembly_contigs.fa_assembly.RAST.CDS.782 and bin8_IDBA_re-assembly_contigs.fa_assembly.RAST.CDS.782_mRNA
   Rhea 16576; KEGG R05085; MetaNetX MNXR102169

6. Pyridoxal 5-phosphate synthase (rxn05144_c0)
   L-Glutamine + Glyceraldehyde3-phosphate + D-Ribulose5-phosphate -> 3 H2O + Phosphate + Pyridoxal phosphate + L-Glutamate + H+  (cytosol)
   KEGG R07456; MetaNetX MNXR103369

Genes: bin8_IDBA_re-assembly_contigs.fa_assembly.RAST.CDS.872, bin8_IDBA_re-assembly_contigs.fa_assembly.RAST.CDS.872_mRNA, bin8_IDBA_re-assembly_contigs.fa_assembly.RAST.CDS.2110, bin8_IDBA_re-assembly_contigs.fa_assembly.RAST.CDS.2110_mRNA, bin8_IDBA_re-assembly_contigs.fa_assembly.RAST.CDS.782, bin8_IDBA_re-assembly_contigs.fa_assembly.RAST.CDS.782_mRNA